One subsystem of 136 (SBRG/bigg_models), a genome-scale metabolic model of an organism or community that the file does not name: 26 reactions and 22 genes.

reaction | equation | compartment | EC | gene rule | PMID
Phosphoribosylaminoimidazole carboxylase (mutase rxn) | 5-amino-1-(5-phospho-D-ribosyl)imidazole-4-carboxylate ⇌ 5-phosphoribosyl-5-carboxyaminoimidazole | cytosol | 5.4.99.18 | ECIAI39_0486 | -
Aspartate carbamoyltransferase | Carbamoyl phosphate + L-Aspartate → N-Carbamoyl-L-aspartate + H+ + Phosphate | cytosol | 2.1.3.2 | (ECIAI39_4719 and ECIAI39_4720) or ECIAI39_4720 | -
Dihydroorotase | (S)-Dihydroorotate + H2O ⇌ N-Carbamoyl-L-aspartate + H+ | cytosol | 3.5.2.3 | ECIAI39_2101 | -
CTP synthase (glutamine) | ATP + UTP + H2O + L-Glutamine → ADP + 2 H+ + L-Glutamate + Phosphate + CTP | cytosol | 6.3.4.2 | ECIAI39_3199 | -
Dihydoorotic acid dehydrogenase (quinone8) | (S)-Dihydroorotate + Ubiquinone-8 → Ubiquinol-8 + Orotate | cytosol | - | ECIAI39_2202 | -
Orotate phosphoribosyltransferase | Diphosphate + Orotidine 5'-phosphate ⇌ Orotate + 5-Phospho-alpha-D-ribose 1-diphosphate | cytosol | 2.4.2.10 | ECIAI39_4161 | -
Glutamine phosphoribosyldiphosphate amidotransferase | L-Glutamine + H2O + 5-Phospho-alpha-D-ribose 1-diphosphate → L-Glutamate + 5-Phospho-beta-D-ribosylamine + Diphosphate | cytosol | 2.4.2.14 | ECIAI39_2461 | -
Phosphoribosylglycinamide synthase | ATP + 5-Phospho-beta-D-ribosylamine + Glycine ⇌ ADP + N1-(5-Phospho-D-ribosyl)glycinamide + H+ + Phosphate | cytosol | 6.3.4.13 | ECIAI39_4395 | -
Phosphoribosylglycinamide formyltransferase | 10-Formyltetrahydrofolate + N1-(5-Phospho-D-ribosyl)glycinamide ⇌ N2-Formyl-N1-(5-phospho-D-ribosyl)glycinamide + 5,6,7,8-Tetrahydrofolate + H+ | cytosol | 2.1.2.2 | ECIAI39_2641 | -
Phosphoribosylformylglycinamidine synthase | L-Glutamine + ATP + H2O + N2-Formyl-N1-(5-phospho-D-ribosyl)glycinamide → ADP + H+ + 2-(Formamido)-N1-(5-phospho-D-ribosyl)acetamidine + L-Glutamate + Phosphate | cytosol | 6.3.5.3 | ECIAI39_2761 | -
Phosphoribosylaminoimidazole synthase | ATP + 2-(Formamido)-N1-(5-phospho-D-ribosyl)acetamidine → ADP + 2 H+ + 5-amino-1-(5-phospho-D-ribosyl)imidazole + Phosphate | cytosol | 6.3.3.1 | ECIAI39_2640 | -
Phosphoribosylaminoimidazole carboxylase | ATP + Bicarbonate + 5-amino-1-(5-phospho-D-ribosyl)imidazole → ADP + H+ + Phosphate + 5-phosphoribosyl-5-carboxyaminoimidazole | cytosol | 6.3.4.18 | ECIAI39_0485 | -
Phosphoribosylaminoimidazolecarboxamide formyltransferase | 5-Amino-1-(5-Phospho-D-ribosyl)imidazole-4-carboxamide + 10-Formyltetrahydrofolate ⇌ 5,6,7,8-Tetrahydrofolate + 5-Formamido-1-(5-phospho-D-ribosyl)imidazole-4-carboxamide | cytosol | 2.1.2.3 | ECIAI39_4396 | -
IMP cyclohydrolase | IMP + H2O ⇌ 5-Formamido-1-(5-phospho-D-ribosyl)imidazole-4-carboxamide | cytosol | 2.1.2.3, 3.5.4.10 | ECIAI39_4396 | -
GAR transformylase-T | ATP + N1-(5-Phospho-D-ribosyl)glycinamide + Formate → ADP + H+ + N2-Formyl-N1-(5-phospho-D-ribosyl)glycinamide + Phosphate | cytosol | 2.1.2, 2.1.2.- | ECIAI39_1201 | -
Dihydroorotic acid (menaquinone-8) | (S)-Dihydroorotate + Menaquinone 8 → Menaquinol 8 + Orotate | cytosol | - | ECIAI39_2202 | -
Orotidine-5'-phosphate decarboxylase | Orotidine 5'-phosphate + H+ → CO2 + UMP | cytosol | 4.1.1.23 | ECIAI39_1622 | -
Phosphoribosylaminoimidazolesuccinocarboxamide synthase | ATP + 5-amino-1-(5-phospho-D-ribosyl)imidazole-4-carboxylate + L-Aspartate → ADP + H+ + Phosphate + (S)-2-[5-Amino-1-(5-phospho-D-ribosyl)imidazole-4-carboxamido]succinate | cytosol | 6.3.2.6 | ECIAI39_2615 | -
Adenylosuccinate lyase | (S)-2-[5-Amino-1-(5-phospho-D-ribosyl)imidazole-4-carboxamido]succinate ⇌ Fumarate + 5-Amino-1-(5-Phospho-D-ribosyl)imidazole-4-carboxamide | cytosol | 4.3.2.2 | ECIAI39_2006 | -
Adenylsuccinate lyase | N6-(1,2-Dicarboxyethyl)-AMP ⇌ Fumarate + AMP | cytosol | 4.3.2.2 | ECIAI39_2006 | -
Fumarate dependent DHORD | Fumarate + (S)-Dihydroorotate → Succinate + Orotate | cytosol | 1.3.98.1 | - | -
PRASCS | 5-amino-1-(5-phospho-D-ribosyl)imidazole-4-carboxylate + ATP + L-Aspartate ⇌ ADP + (S)-2-[5-Amino-1-(5-phospho-D-ribosyl)imidazole-4-carboxamido]succinate + Phosphate + H+ | cytosol | - | ECIAI39_2615 | -
Adenylosuccinate synthase | GTP + L-Aspartate + IMP → GDP + N6-(1,2-Dicarboxyethyl)-AMP + 2 H+ + Phosphate | cytosol | 6.3.4.4 | ECIAI39_4642 | -
GMP reductase | GMP + Nicotinamide adenine dinucleotide phosphate - reduced + 2 H+ → Ammonium + IMP + Nicotinamide adenine dinucleotide phosphate | cytosol | 1.7.1.7 | ECIAI39_0105 | -
IMP dehydrogenase | H2O + IMP + Nicotinamide adenine dinucleotide → Nicotinamide adenine dinucleotide - reduced + Xanthosine 5'-phosphate + H+ | cytosol | 1.1.1.205 | ECIAI39_2706 | -
GMP synthase | L-Glutamine + ATP + Xanthosine 5'-phosphate + H2O → AMP + L-Glutamate + Diphosphate + 2 H+ + GMP | cytosol | 6.3.5.2 | ECIAI39_2705 | -

Genes: ECIAI39_2006, ECIAI39_4642, ECIAI39_4396, ECIAI39_0485, ECIAI39_0486, ECIAI39_4719, ECIAI39_4720, ECIAI39_3199, ECIAI39_2202, ECIAI39_2101, ECIAI39_2641, ECIAI39_1201, ECIAI39_2461, ECIAI39_0105, ECIAI39_2705, ECIAI39_2706, ECIAI39_1622, ECIAI39_4161, ECIAI39_4395, ECIAI39_2640, ECIAI39_2615, ECIAI39_2761

Subsystem: Purine and Pyrimidine Biosynthesis